One subsystem of blankName (saracardoso/Metabolic_Models), a genome-scale metabolic model of Homo sapiens: 572 reactions and 55 genes (part 3 of 4).

reaction | equation | compartment | EC | gene rule | PMID
TSACMGLUCitr | thiomethyl-sulphoxide-acetaminophen-glucuronide [cytosol] -> thiomethyl-sulphoxide-acetaminophen-glucuronide [endoplasmic reticulum] | several | - | - | - Closed in the default model.
H2O2itr | H2O2 [endoplasmic reticulum] -> H2O2 [cytosol] | several | - | - | - Closed in the default model.
UDPRIBc | H2O + NAD+ + UDP-glucuronate -> CO2 + NADH + udp-ribose | cytosol | - | - | - Closed in the default model.
PAPSitr | PAPS [endoplasmic reticulum] -> PAPS [cytosol] | several | - | - | - Closed in the default model.
sulphation of acetaminophen in hepatocytes | PAPS + acetaminophen/paracetamol -> H+ + PAP + sulphate-conjugate-acetaminophen | cytosol | 2.8.2.1 | SULT1A1 | 2088871, 11535246, 9194521, 11215692
efflux of acetaminophen-sulphate into hepatic vein | ATP [cytosol] + H2O [cytosol] + sulphate-conjugate-acetaminophen [cytosol] -> ADP [cytosol] + H+ [cytosol] + Pi [cytosol] + sulphate-conjugate-acetaminophen [extracellular] | several | - | ABCC3 or ABCC4 | 17640958
conjugation of cyclosporine with sulphate for excretion in hepatocytes | PAPS + cyclosporine -> H+ + PAP + cyclosporine-sulphate | cytosol | - | - | 8361996 Closed in the default model.
efflux of cyclosporine-sulphate into bile | ATP [cytosol] + H2O [cytosol] + cyclosporine-sulphate [cytosol] -> ADP [cytosol] + H+ [cytosol] + Pi [cytosol] + cyclosporine-sulphate [extracellular] | several | - | - | 8361996, 8595701, 3276417, 1788988 Closed in the default model.
efflux of cyclosporine-sulphate into hepatic vein | cyclosporine-sulphate [cytosol] -> cyclosporine-sulphate [extracellular] | several | - | - | 8361996, 8595701, 3276417, 1788988 Closed in the default model.
sulphation of thiomethyl-acetaminophen conjugate in hepatocytes | PAPS + thiomethyl-conjugate-acetaminophen -> H+ + PAP + sulphate-conjugate of thiomethyl-acetaminophen | cytosol | - | - | 1026559 Closed in the default model.
efflux of sulphate-thiomethyl-acetaminophen conjugate into hepatic vein | ATP [cytosol] + H2O [cytosol] + sulphate-conjugate of thiomethyl-acetaminophen [cytosol] -> ADP [cytosol] + H+ [cytosol] + Pi [cytosol] + sulphate-conjugate of thiomethyl-acetaminophen [extracellular] | several | - | - | 1026559, 11215692 Closed in the default model.
sulphation of thiomethyl-sulphoxide-conjugate of acetaminophen in hepatocytes | PAPS + thiomethyl-sulphoxide-conjugate-acetaminophen -> H+ + PAP + thiomethyl-sulphoxide-acetaminophen-sulphate | cytosol | - | - | 1026559 Closed in the default model.
efflux of thiomethyl-sulphoxide-acetaminophen-sulphate into hepatic vein | ATP [cytosol] + H2O [cytosol] + thiomethyl-sulphoxide-acetaminophen-sulphate [cytosol] -> ADP [cytosol] + H+ [cytosol] + Pi [cytosol] + thiomethyl-sulphoxide-acetaminophen-sulphate [extracellular] | several | - | - | 1026559, 11215692 Closed in the default model.
oxidation of tacrolimus in hepatocytes | H+ + NADPH + O2 + Tacrolimus -> H2O + NADP+ + 12-HT or M-VI, 12-hydroxy tacrolimus | endoplasmic reticulum | 1.14.13.-, 1.14.14.1 | CYP3A5 or CYP3A4 | 16501005, 12190331, 7536652, 1382896, 17965516 Closed in the default model.
12HTACRitr | 12-HT or M-VI, 12-hydroxy tacrolimus [endoplasmic reticulum] -> 12-HT or M-VI, 12-hydroxy tacrolimus [cytosol] | several | - | - | - Closed in the default model.
efflux of 12-hydroxy tacrolimus into intestinal lumen by ABC transporter | ATP [cytosol] + H2O [cytosol] + 12-HT or M-VI, 12-hydroxy tacrolimus [cytosol] -> ADP [cytosol] + H+ [cytosol] + Pi [cytosol] + 12-HT or M-VI, 12-hydroxy tacrolimus [extracellular] | several | - | - | 12190331 Closed in the default model.
exit of 12-hydroxy tacrolimus into portal blood | 12-HT or M-VI, 12-hydroxy tacrolimus [cytosol] -> 12-HT or M-VI, 12-hydroxy tacrolimus [extracellular] | several | - | - | 12676880, 8732283, 12676880 Closed in the default model.
demethylation of 13-O-desmethyl-tacrolimus to 13,31-O-Didesmethyl-tacrolimus in hepatocytes | H+ + SAH + 13-O-desmethyl tacrolimus, 13-DMT or M-I -> SAM + 13,31-O-Didesmethyl-tacrolimus | endoplasmic reticulum | - | - | 12190331, 7536652, 17965516 Closed in the default model.
13HTACRitr | 13,31-O-Didesmethyl-tacrolimus [endoplasmic reticulum] -> 13,31-O-Didesmethyl-tacrolimus [cytosol] | several | - | - | - Closed in the default model.
efflux of 13,31-O-Didesmethyl-tacrolimus into bile | ATP [cytosol] + H2O [cytosol] + 13,31-O-Didesmethyl-tacrolimus [cytosol] -> ADP [cytosol] + H+ [cytosol] + Pi [cytosol] + 13,31-O-Didesmethyl-tacrolimus [extracellular] | several | - | - | 10348790, 17965516, 12190331, 7534100 Closed in the default model.
exit of 13,31-O-Didesmethyl-tacrolimus into hepatic vein | 13,31-O-Didesmethyl-tacrolimus [cytosol] -> 13,31-O-Didesmethyl-tacrolimus [extracellular] | several | - | - | 10348790, 17965516, 12190331, 7534100 Closed in the default model.
demethylation of 31-O-desmethyl-tacrolimus to 13,31-O-Didesmethyl-tacrolimus in hepatocytes | H+ + SAH + 31-DMT or M-II, 31-O-desmethyl tacrolimus -> SAM + 13,31-O-Didesmethyl-tacrolimus | endoplasmic reticulum | - | - | 12190331, 7536652, 17965516 Closed in the default model.
demthylation of tacrolimus to 13-O-desmethyl tacrolimus in hepatocytes | H+ + SAH + Tacrolimus -> SAM + 13-O-desmethyl tacrolimus, 13-DMT or M-I | endoplasmic reticulum | - | - | 16501005, 12190331, 7536652, 1382896 Closed in the default model.
demthylation of 13-O-desmethyl tacrolimus to 13,15-O-didesmethyl tacrolimus in hepatocytes | H+ + SAH + 13-O-desmethyl tacrolimus, 13-DMT or M-I -> SAM + 13,15-O-didesmethyl tacrolimus | endoplasmic reticulum | - | - | 16501005, 12190331, 7536652, 1382896 Closed in the default model.
1513TACRitr | 13,15-O-didesmethyl tacrolimus [endoplasmic reticulum] -> 13,15-O-didesmethyl tacrolimus [cytosol] | several | - | - | - Closed in the default model.
efflux of 13,15-O-didesmethyl tacrolimus into intestinal lumen by ABC transporter | ATP [cytosol] + H2O [cytosol] + 13,15-O-didesmethyl tacrolimus [cytosol] -> ADP [cytosol] + H+ [cytosol] + Pi [cytosol] + 13,15-O-didesmethyl tacrolimus [extracellular] | several | - | - | 12190331 Closed in the default model.
exit of 13,15-O-didesmethyl tacrolimus into portal blood | 13,15-O-didesmethyl tacrolimus [cytosol] -> 13,15-O-didesmethyl tacrolimus [extracellular] | several | - | - | 12676880, 8732283, 12676880 Closed in the default model.
13DMTitr | 13-O-desmethyl tacrolimus, 13-DMT or M-I [endoplasmic reticulum] -> 13-O-desmethyl tacrolimus, 13-DMT or M-I [cytosol] | several | - | - | - Closed in the default model.
efflux of 13-O-desmethyl tacrolimus into intestinal lumen by ABC transporter | ATP [cytosol] + H2O [cytosol] + 13-O-desmethyl tacrolimus, 13-DMT or M-I [cytosol] -> ADP [cytosol] + H+ [cytosol] + Pi [cytosol] + 13-O-desmethyl tacrolimus, 13-DMT or M-I [extracellular] | several | - | - | 12190331 Closed in the default model.
exit of 13-O-desmethyl tacrolimus into portal blood | 13-O-desmethyl tacrolimus, 13-DMT or M-I [cytosol] -> 13-O-desmethyl tacrolimus, 13-DMT or M-I [extracellular] | several | - | - | 12676880, 8732283, 12676880 Closed in the default model.
oxidation of 4-OH-midazolam to 1,4-Dihydroxy-midazolam in hepatocytes | H+ + NADPH + O2 + 4-OH-midazolam -> H2O + NADP+ + 1,4-Dihydroxy-midazolam | endoplasmic reticulum | 1.14.13.-, 1.14.14.1 | CYP3A5 or CYP3A4 | 8689807, 3196361, 8185679, 18256203, 17635335 Closed in the default model.
14HMDZitr | 1,4-Dihydroxy-midazolam [endoplasmic reticulum] -> 1,4-Dihydroxy-midazolam [cytosol] | several | - | - | - Closed in the default model.
efflux of 1,4-Dihydroxy-midazolam into hepatic vein | 1,4-Dihydroxy-midazolam [cytosol] -> 1,4-Dihydroxy-midazolam [extracellular] | several | - | - | 18256203, 7199324 Closed in the default model.
oxidation of 1-OH-midazolam to 1,4-Dihydroxy-midazolam in hepatocytes | H+ + NADPH + O2 + 1'-OH-midazolam -> H2O + NADP+ + 1,4-Dihydroxy-midazolam | endoplasmic reticulum | 1.14.13.-, 1.14.14.1 | CYP3A5 or CYP3A4 | 8689807, 3196361, 8185679, 18256203, 17635335 Closed in the default model.
demthylation of 15-O-desmethyl tacrolimus to 13,15-O-didesmethyl tacrolimus in hepatocytes | H+ + SAH + 15-DMT or M-III, 15-O-desmethyl tacrolimus -> SAM + 13,15-O-didesmethyl tacrolimus | endoplasmic reticulum | - | - | 12190331, 7536652, 17965516 Closed in the default model.
demethylation of 15-O-desmethyl tacrolimus to 15, 31-O-Didesmethyl-tacrolimus in hepatocytes | H+ + SAH + 15-DMT or M-III, 15-O-desmethyl tacrolimus -> SAM + 15,31-O-Didesmethyl-tacrolimus | endoplasmic reticulum | - | - | 12190331, 7536652, 17965516 Closed in the default model.
1531TACRitr | 15,31-O-Didesmethyl-tacrolimus [endoplasmic reticulum] -> 15,31-O-Didesmethyl-tacrolimus [cytosol] | several | - | - | - Closed in the default model.
efflux of 15, 31-O-Didesmethyl-tacrolimus into bile | ATP [cytosol] + H2O [cytosol] + 15,31-O-Didesmethyl-tacrolimus [cytosol] -> ADP [cytosol] + H+ [cytosol] + Pi [cytosol] + 15,31-O-Didesmethyl-tacrolimus [extracellular] | several | - | - | 10348790, 17965516, 12190331, 7534100 Closed in the default model.
exit of 15, 31-O-Didesmethyl-tacrolimus into hepatic vein | 15,31-O-Didesmethyl-tacrolimus [cytosol] -> 15,31-O-Didesmethyl-tacrolimus [extracellular] | several | - | - | 10348790, 17965516, 12190331, 7534100 Closed in the default model.
demethylation of 31-O-desmethyl tacrolimus to 15, 31-O-Didesmethyl-tacrolimus in hepatocytes | H+ + SAH + 31-DMT or M-II, 31-O-desmethyl tacrolimus -> SAM + 15,31-O-Didesmethyl-tacrolimus | endoplasmic reticulum | - | - | 12190331, 7536652, 17965516 Closed in the default model.
demethylation of tacrolimus to 15-O-desmethyl tacrolimus in hepatocytes | H+ + SAH + Tacrolimus -> SAM + 15-DMT or M-III, 15-O-desmethyl tacrolimus | endoplasmic reticulum | - | - | 16501005, 12190331, 7536652, 1382896 Closed in the default model.
15DMTitr | 15-DMT or M-III, 15-O-desmethyl tacrolimus [endoplasmic reticulum] -> 15-DMT or M-III, 15-O-desmethyl tacrolimus [cytosol] | several | - | - | - Closed in the default model.
efflux of 15-O-desmethyl tacrolimus into intestinal lumen by ABC transporter | ATP [cytosol] + H2O [cytosol] + 15-DMT or M-III, 15-O-desmethyl tacrolimus [cytosol] -> ADP [cytosol] + H+ [cytosol] + Pi [cytosol] + 15-DMT or M-III, 15-O-desmethyl tacrolimus [extracellular] | several | - | - | 12190331 Closed in the default model.
exit of 15-O-desmethyl tacrolimus into portal blood | 15-DMT or M-III, 15-O-desmethyl tacrolimus [cytosol] -> 15-DMT or M-III, 15-O-desmethyl tacrolimus [extracellular] | several | - | - | 12676880, 8732283, 12676880 Closed in the default model.
glucuronidation of 1-OH-midazolam in enterocytes | UDP-glucuronate + 1'-OH-midazolam -> H+ + UDP + 1'-OH-midazolam-glucuronide | endoplasmic reticulum | - | UGT2B4 or UGT2B7 or UGT1A4 | 17998299 Closed in the default model.
1HMDGLUCitr | 1'-OH-midazolam-glucuronide [endoplasmic reticulum] -> 1'-OH-midazolam-glucuronide [cytosol] | several | - | - | - Closed in the default model.
oxidation of midazolam to 1-OH-midazolam in hepatocytes | H+ + NADPH + O2 + Midazolam -> H2O + NADP+ + 1'-OH-midazolam | endoplasmic reticulum | 1.14.13.-, 1.14.14.1 | CYP3A5 or CYP3A4 | 8689807, 3196361, 8185679, 18256203, 17635335 Closed in the default model.
1OHMDZitr | 1'-OH-midazolam [endoplasmic reticulum] -> 1'-OH-midazolam [cytosol] | several | - | - | - Closed in the default model.
efflux of 1-OH-midazolam into portal blood | 1'-OH-midazolam [cytosol] -> 1'-OH-midazolam [extracellular] | several | - | - | 17498391 Closed in the default model.
demethylation of tacrolimus to 31-O-desmethyl tacrolimus in hepatocytes | H+ + SAH + Tacrolimus -> SAM + 31-DMT or M-II, 31-O-desmethyl tacrolimus | endoplasmic reticulum | - | - | 16501005, 12190331, 7536652, 1382896 Closed in the default model.
31DMTitr | 31-DMT or M-II, 31-O-desmethyl tacrolimus [endoplasmic reticulum] -> 31-DMT or M-II, 31-O-desmethyl tacrolimus [cytosol] | several | - | - | - Closed in the default model.
efflux of 31-O-desmethyl tacrolimus into intestinal lumen by ABC transporter | ATP [cytosol] + H2O [cytosol] + 31-DMT or M-II, 31-O-desmethyl tacrolimus [cytosol] -> ADP [cytosol] + H+ [cytosol] + Pi [cytosol] + 31-DMT or M-II, 31-O-desmethyl tacrolimus [extracellular] | several | - | - | 12190331 Closed in the default model.
exit of 31-O-desmethyl tacrolimus into portal blood | 31-DMT or M-II, 31-O-desmethyl tacrolimus [cytosol] -> 31-DMT or M-II, 31-O-desmethyl tacrolimus [extracellular] | several | - | - | 12676880, 8732283, 12676880 Closed in the default model.
conversion of 3-hydroxy-lovastatin lactone to acid form | H2O + 3''-hydroxy-lovastatin lactone form -> H+ + 3''-hydroxy-lovastatin acid form | cytosol | 3.1.1.2 | PON3 | 1929403 Closed in the default model.
release of 3-hydroxy-lovastatin acid form into bile | ATP [cytosol] + H2O [cytosol] + 3''-hydroxy-lovastatin acid form [cytosol] -> ADP [cytosol] + H+ [cytosol] + Pi [cytosol] + 3''-hydroxy-lovastatin acid form [extracellular] | several | - | - | 1929403 Closed in the default model.
oxidation of acetaminophen to 3-OH-acetaminophen in hepatocytes | H+ + NADPH + O2 + acetaminophen/paracetamol -> H2O + NADP+ + 3-hydroxy-acetaminophen | endoplasmic reticulum | 1.14.13.- | CYP2E1 or CYP2A6 | 11095574 Closed in the default model.
excretion of 4-beta-OH-gliclazide into bile | ATP [cytosol] + H2O [cytosol] + 4-beta-OH-gliclazide [cytosol] -> ADP [cytosol] + H+ [cytosol] + Pi [cytosol] + 4-beta-OH-gliclazide [extracellular] | several | - | - | 1794262 Closed in the default model.
oxidation of gliclazide to 4-beta-OH-gliclazide in hepatocytes | H+ + NADPH + O2 + Gliclazide -> H2O + NADP+ + 4-beta-OH-gliclazide | endoplasmic reticulum | - | - | 18204476, 1794262, 17517049, 8825191, 3984386 Closed in the default model.
4BHGLZitr | 4-beta-OH-gliclazide [endoplasmic reticulum] -> 4-beta-OH-gliclazide [cytosol] | several | - | - | - Closed in the default model.
excretion of 4-beta-OH-gliclazide into hepatic vein | 4-beta-OH-gliclazide [cytosol] -> 4-beta-OH-gliclazide [extracellular] | several | - | - | 8825191 Closed in the default model.
efflux of 4-OH-midazolam-glucuronide into hepatic vein | 4-OH-midazolam-glucuronide [cytosol] -> 4-OH-midazolam-glucuronide [extracellular] | several | - | - | 18256203, 7199324 Closed in the default model.
glucuronidation of 4-OH-midazolam in enterocytes | UDP-glucuronate + 4-OH-midazolam -> H+ + UDP + 4-OH-midazolam-glucuronide | endoplasmic reticulum | - | UGT2B4 or UGT2B7 or UGT1A4 | 8689807, 3196361, 8185679, 18256203, 17998299 Closed in the default model.
4HMDGLUCitr | 4-OH-midazolam-glucuronide [endoplasmic reticulum] -> 4-OH-midazolam-glucuronide [cytosol] | several | - | - | - Closed in the default model.
oxidation of midazolam to 4-OH-midazolam in hepatocytes | H+ + NADPH + O2 + Midazolam -> H2O + NADP+ + 4-OH-midazolam | endoplasmic reticulum | 1.14.13.-, 1.14.14.1 | CYP3A5 or CYP3A4 | 8689807, 3196361, 8185679, 18256203, 17635335 Closed in the default model.
4OHMDZitr | 4-OH-midazolam [endoplasmic reticulum] -> 4-OH-midazolam [cytosol] | several | - | - | - Closed in the default model.
efflux of 4-OH-midazolam into hepatic vein | 4-OH-midazolam [cytosol] -> 4-OH-midazolam [extracellular] | several | - | - | 18256203, 7199324 Closed in the default model.
glucuronidation of 5-hydroxy-fluvastatin | UDP-glucuronate + 5-hydroxy-fluvastatin -> H+ + UDP + 5-hydroxy-fluvastatin-glucuronide | endoplasmic reticulum | - | - | 8104114 Closed in the default model.
oxidation of fluvastatin to 5-hydroxy-fluvastatin in hepatocytes | H+ + NADPH + O2 + fluvastatin -> H2O + NADP+ + 5-hydroxy-fluvastatin | endoplasmic reticulum | 1.14.13.-, 1.14.14.1 | CYP2D6 or CYP2C9 or CYP2C8 or CYP3A4 | 10064574, 11368292, 8104114, 9804052 Closed in the default model.
glucuronidation of 6-hydroxy-fluvastatin | UDP-glucuronate + 5-hydroxy-fluvastatin -> H+ + UDP + 6-hydroxy-fluvastatin-glucuronide | endoplasmic reticulum | - | - | 8104114 Closed in the default model.
5OHFVSitr | 5-hydroxy-fluvastatin [endoplasmic reticulum] -> 5-hydroxy-fluvastatin [cytosol] | several | - | - | - Closed in the default model.
efflux of 5-hydroxy-fluvastatin into bile for excretion into faeces | ATP [cytosol] + H2O [cytosol] + 5-hydroxy-fluvastatin [cytosol] -> ADP [cytosol] + H+ [cytosol] + Pi [cytosol] + 5-hydroxy-fluvastatin [extracellular] | several | - | - | - Closed in the default model.
excretion of 6-alpha-OH-gliclazide into bile | ATP [cytosol] + H2O [cytosol] + 6-alpha-OH-gliclazide [cytosol] -> ADP [cytosol] + H+ [cytosol] + Pi [cytosol] + 6-alpha-OH-gliclazide [extracellular] | several | - | - | 1794262 Closed in the default model.
oxidation of gliclazide to 6-alpha-OH-gliclazide in hepatocytes | H+ + NADPH + O2 + Gliclazide -> H2O + NADP+ + 6-alpha-OH-gliclazide | endoplasmic reticulum | - | - | 18204476, 1794262, 17517049, 8825191, 3984386 Closed in the default model.
6AHGLZitr | 6-alpha-OH-gliclazide [endoplasmic reticulum] -> 6-alpha-OH-gliclazide [cytosol] | several | - | - | - Closed in the default model.
excretion of 6-alpha-OH-gliclazide into hepatic vein | 6-alpha-OH-gliclazide [cytosol] -> 6-alpha-OH-gliclazide [extracellular] | several | - | - | 8825191 Closed in the default model.
excretion of 6-beta-OH-gliclazide into bile | ATP [cytosol] + H2O [cytosol] + 6-beta-OH-gliclazide [cytosol] -> ADP [cytosol] + H+ [cytosol] + Pi [cytosol] + 6-beta-OH-gliclazide [extracellular] | several | - | - | 1794262 Closed in the default model.
excretion of 6-beta-OH-gliclazide-glucuronide into bile | ATP [cytosol] + H2O [cytosol] + 6-beta-OH-gliclazide-glucuronide [cytosol] -> ADP [cytosol] + H+ [cytosol] + Pi [cytosol] + 6-beta-OH-gliclazide-glucuronide [extracellular] | several | - | - | 1794262 Closed in the default model.
glucuronidation of 6-beta-OH-gliclazide-glucuronide in hepatocytes | UDP-glucuronate + 6-beta-OH-gliclazide -> H+ + UDP + 6-beta-OH-gliclazide-glucuronide | endoplasmic reticulum | - | - | 3984386 Closed in the default model.
6BHGLZGLCitr | 6-beta-OH-gliclazide-glucuronide [endoplasmic reticulum] -> 6-beta-OH-gliclazide-glucuronide [cytosol] | several | - | - | - Closed in the default model.
excretion of 6-beta-OH-gliclazide-glucuronide into hepatic vein | 6-beta-OH-gliclazide-glucuronide [cytosol] -> 6-beta-OH-gliclazide-glucuronide [extracellular] | several | - | - | 8825191 Closed in the default model.
oxidation of gliclazide to 6-beta-OH-gliclazide in hepatocytes | H+ + NADPH + O2 + Gliclazide -> H2O + NADP+ + 6-beta-OH-gliclazide | endoplasmic reticulum | 1.14.13.-, 1.14.14.1 | CYP2D6 or CYP2C9 or CYP2C8 or CYP2C19 | 18204476, 1794262, 17517049, 8825191, 3984386 Closed in the default model.
6BHGLZitr | 6-beta-OH-gliclazide [endoplasmic reticulum] -> 6-beta-OH-gliclazide [cytosol] | several | - | - | - Closed in the default model.
excretion of 6-beta-OH-gliclazide into hepatic vein | 6-beta-OH-gliclazide [cytosol] -> 6-beta-OH-gliclazide [extracellular] | several | - | - | 8825191 Closed in the default model.
oxidation of fluvastatin to 6-hydroxy-fluvastatin in hepatocytes | H+ + NADPH + O2 + fluvastatin -> H2O + NADP+ + 6-hydroxy-fluvastatin | endoplasmic reticulum | 1.14.13.- | CYP2C9 | 10064574, 11368292, 8104114, 9804052 Closed in the default model.
excretion of 7-alpha-OH-gliclazide into bile | ATP [cytosol] + H2O [cytosol] + 7-alpha-OH-gliclazide [cytosol] -> ADP [cytosol] + H+ [cytosol] + Pi [cytosol] + 7-alpha-OH-gliclazide [extracellular] | several | - | - | 1794262 Closed in the default model.
oxidation of gliclazide to 7-alpha-OH-gliclazide in hepatocytes | H+ + NADPH + O2 + Gliclazide -> H2O + NADP+ + 7-alpha-OH-gliclazide | endoplasmic reticulum | - | - | 18204476, 1794262, 17517049, 8825191, 3984386 Closed in the default model.
7AHGLZitr | 7-alpha-OH-gliclazide [endoplasmic reticulum] -> 7-alpha-OH-gliclazide [cytosol] | several | - | - | - Closed in the default model.
excretion of 7-alpha-OH-gliclazide into hepatic vein | 7-alpha-OH-gliclazide [cytosol] -> 7-alpha-OH-gliclazide [extracellular] | several | - | - | 8825191 Closed in the default model.
excretion of 7-beta-OH-gliclazide into bile | ATP [cytosol] + H2O [cytosol] + 7-beta-OH-gliclazide [cytosol] -> ADP [cytosol] + H+ [cytosol] + Pi [cytosol] + 7-beta-OH-gliclazide [extracellular] | several | - | - | 1794262 Closed in the default model.
excretion of 7-beta-OH-gliclazide-glucuronide into bile | ATP [cytosol] + H2O [cytosol] + 7-beta-OH-gliclazide-glucuronide [cytosol] -> ADP [cytosol] + H+ [cytosol] + Pi [cytosol] + 7-beta-OH-gliclazide-glucuronide [extracellular] | several | - | - | 1794262 Closed in the default model.
glucuronidation of 7-beta-OH-gliclazide-glucuronide in hepatocytes | UDP-glucuronate + 7-beta-OH-gliclazide -> H+ + UDP + 7-beta-OH-gliclazide-glucuronide | endoplasmic reticulum | - | - | 3984386 Closed in the default model.
7BHGLZGLCitr | 7-beta-OH-gliclazide-glucuronide [endoplasmic reticulum] -> 7-beta-OH-gliclazide-glucuronide [cytosol] | several | - | - | - Closed in the default model.
excretion of 7-beta-OH-gliclazide-glucuronide into hepatic vein | 7-beta-OH-gliclazide-glucuronide [cytosol] -> 7-beta-OH-gliclazide-glucuronide [extracellular] | several | - | - | 8825191 Closed in the default model.
oxidation of gliclazide to 7-beta-OH-gliclazide in hepatocytes | H+ + NADPH + O2 + Gliclazide -> H2O + NADP+ + 7-beta-OH-gliclazide | endoplasmic reticulum | 1.14.13.-, 1.14.14.1 | CYP2C9 or CYP2C8 or CYP2C19 | 18204476, 1794262, 17517049, 8825191, 3984386 Closed in the default model.
7BHGLZitr | 7-beta-OH-gliclazide [endoplasmic reticulum] -> 7-beta-OH-gliclazide [cytosol] | several | - | - | - Closed in the default model.
excretion of 7-beta-OH-gliclazide into hepatic vein | 7-beta-OH-gliclazide [cytosol] -> 7-beta-OH-gliclazide [extracellular] | several | - | - | 8825191 Closed in the default model.
efflux of acetaminophen by P-gp from the enterocytes into lumen | ATP [cytosol] + H2O [cytosol] + acetaminophen/paracetamol [cytosol] -> ADP [cytosol] + H+ [cytosol] + Pi [cytosol] + acetaminophen/paracetamol [extracellular] | several | 3.6.3.44 | ABCB1 | 16930294, 20955690
uptake of acetaminophen by enterocytes | acetaminophen/paracetamol [extracellular] <-> acetaminophen/paracetamol [cytosol] | several | - | - | 8165189, 34689
ACMPitr | acetaminophen/paracetamol [cytosol] -> acetaminophen/paracetamol [endoplasmic reticulum] | several | - | - | - Closed in the default model.
glucuronidation of acetaminophen in hepatocytes | UDP-glucuronate + acetaminophen/paracetamol -> H+ + UDP + Acetaminophen glucuronide | endoplasmic reticulum | 2.4.1.17 | UGT1A6 or UGT1A9 or UGT1A1 | 11714888, 11215692 Closed in the default model.
ACMPGLUitr | Acetaminophen glucuronide [endoplasmic reticulum] -> Acetaminophen glucuronide [cytosol] | several | - | - | - Closed in the default model.
efflux of acetaminophen-glucuronide-conjugate from enterocytes into portal blood | ATP [cytosol] + H2O [cytosol] + Acetaminophen glucuronide [cytosol] -> ADP [cytosol] + H+ [cytosol] + Pi [cytosol] + Acetaminophen glucuronide [extracellular] | several | - | ABCC3 | - Closed in the default model.
uptake of acetaminophen-glucuronide-conjugate by the hepatocytes | ATP [cytosol] + H2O [cytosol] + Acetaminophen glucuronide [extracellular] -> ADP [cytosol] + H+ [cytosol] + Pi [cytosol] + Acetaminophen glucuronide [cytosol] | several | - | ABCC3 | - Closed in the default model.
NAPQIhr | H+ + NADPH + O2 + acetaminophen/paracetamol -> 2 H2O + NADP+ + NAPQI | endoplasmic reticulum | - | - | - Closed in the default model.
TMACMPhr | 5 H+ + 6 NADPH + O2 + SAM + NAPQI + PAPS -> 5 H2O + 6 NADP+ + SAH + thiomethyl-conjugate-acetaminophen + PAP | endoplasmic reticulum | - | - | - Closed in the default model.
PAPitr | PAP [endoplasmic reticulum] -> PAP [cytosol] | several | - | - | - Closed in the default model.
glucuronidation of thiomethyl-acetaminophen conjugate in hepatocytes | UDP-glucuronate + thiomethyl-conjugate-acetaminophen -> H+ + UDP + glucuronide-thiomethyl-acetaminophen conjugate | endoplasmic reticulum | - | - | 1026559 Closed in the default model.
formation of thiomethyl-sulphoxide-conjugate of acetaminophen in hepatocytes | H+ + NADPH + O2 + thiomethyl-conjugate-acetaminophen -> H2O + NADP+ + thiomethyl-sulphoxide-conjugate-acetaminophen | endoplasmic reticulum | - | - | 11215692 Closed in the default model.
glucuronidation of thiomethyl-sulphoxide-conjugate of acetaminophen in hepatocytes | UDP-glucuronate + thiomethyl-sulphoxide-conjugate-acetaminophen -> H+ + UDP + thiomethyl-sulphoxide-acetaminophen-glucuronide | endoplasmic reticulum | - | - | 1026559 Closed in the default model.
THSACMPitr | thiomethyl-sulphoxide-conjugate-acetaminophen [endoplasmic reticulum] -> thiomethyl-sulphoxide-conjugate-acetaminophen [cytosol] | several | - | - | - Closed in the default model.
TMACMPitr | thiomethyl-conjugate-acetaminophen [endoplasmic reticulum] -> thiomethyl-conjugate-acetaminophen [cytosol] | several | - | - | - Closed in the default model.
uptake of acetaminophen by the hepatocytes | ATP [cytosol] + H2O [cytosol] + acetaminophen/paracetamol [extracellular] -> ADP [cytosol] + H+ [cytosol] + Pi [cytosol] + acetaminophen/paracetamol [cytosol] | several | - | ABCC3 | - Closed in the default model.
uptake of acetaminophen-glutathione-conjugate into the enterocytes | acetaminophen-glutathione-conjugate [extracellular] -> acetaminophen-glutathione-conjugate [cytosol] | several | - | - | 533560 Closed in the default model.
efflux of acetaminophen-glutathione-conjugate from enterocytes into portal blood | ATP [cytosol] + H2O [cytosol] + acetaminophen-glutathione-conjugate [cytosol] -> ADP [cytosol] + H+ [cytosol] + Pi [cytosol] + acetaminophen-glutathione-conjugate [extracellular] | several | - | ABCC3 | - Closed in the default model.
uptake of acetaminophen-glutathione-conjugate by the hepatocytes | ATP [cytosol] + H2O [cytosol] + acetaminophen-glutathione-conjugate [extracellular] -> ADP [cytosol] + H+ [cytosol] + Pi [cytosol] + acetaminophen-glutathione-conjugate [cytosol] | several | - | ABCC3 | - Closed in the default model.
ACMPGLUTitr | acetaminophen-glutathione-conjugate [cytosol] -> acetaminophen-glutathione-conjugate [endoplasmic reticulum] | several | - | - | - Closed in the default model.
ACMPGLUTTRsc | acetaminophen-glutathione-conjugate -> glutamate + cysteine-conjugate-acetaminophen + glycine | endoplasmic reticulum | - | - | - Closed in the default model.
GLYitr | glycine [endoplasmic reticulum] -> glycine [cytosol] | several | - | - | - Closed in the default model.
CYSACMPitr | cysteine-conjugate-acetaminophen [endoplasmic reticulum] -> cysteine-conjugate-acetaminophen [cytosol] | several | - | - | - Closed in the default model.
acetylation of cysteine-conjugate-acetaminophen in hepatocytes | acetyl-CoA + cysteine-conjugate-acetaminophen -> CoA + H+ + acetaminophen-mercapturate-conjugate/N-acetyl-cysteine-acetaminophen | cytosol | - | - | 11215692 Closed in the default model.
efflux of acetaminophen-mercapturate-conjugate from enterocytes into portal blood | ATP [cytosol] + H2O [cytosol] + acetaminophen-mercapturate-conjugate/N-acetyl-cysteine-acetaminophen [cytosol] -> ADP [cytosol] + H+ [cytosol] + Pi [cytosol] + acetaminophen-mercapturate-conjugate/N-acetyl-cysteine-acetaminophen [extracellular] | several | - | ABCC3 | - Closed in the default model.
uptake of acetaminophen-mercapturate-conjugate by the hepatocytes | ATP [cytosol] + H2O [cytosol] + acetaminophen-mercapturate-conjugate/N-acetyl-cysteine-acetaminophen [extracellular] -> ADP [cytosol] + H+ [cytosol] + Pi [cytosol] + acetaminophen-mercapturate-conjugate/N-acetyl-cysteine-acetaminophen [cytosol] | several | - | ABCC3 | - Closed in the default model.
efflux of cysteine-conjugate-acetaminophen into hepatic vein | ATP [cytosol] + H2O [cytosol] + cysteine-conjugate-acetaminophen [cytosol] -> ADP [cytosol] + H+ [cytosol] + Pi [cytosol] + cysteine-conjugate-acetaminophen [extracellular] | several | - | - | 1026559, 11215692 Closed in the default model.
alternative pathway for formation of AM19 from AM1 in hepatocytes | H+ + NADPH + O2 + AM1 (cyclosporine) -> H2O + NADP+ + AM19 (cyclosporine) | endoplasmic reticulum | 1.14.13.-, 1.14.14.1 | CYP3A5 or CYP3A4 | 8595701 Closed in the default model.
AM19CSitr | AM19 (cyclosporine) [endoplasmic reticulum] -> AM19 (cyclosporine) [cytosol] | several | - | - | - Closed in the default model.
efflux of AM19-cyclosporine into bile | ATP [cytosol] + H2O [cytosol] + AM19 (cyclosporine) [cytosol] -> ADP [cytosol] + H+ [cytosol] + Pi [cytosol] + AM19 (cyclosporine) [extracellular] | several | - | - | 8361996, 8595701, 3276417, 1788988 Closed in the default model.
efflux of AM19-cyclosporine into hepatic vein | AM19 (cyclosporine) [cytosol] -> AM19 (cyclosporine) [extracellular] | several | - | - | 8361996, 8595701, 3276417, 1788988 Closed in the default model.
oxidation of AM9 to AM19 (cyclosporine) in hepatocytes | H+ + NADPH + O2 + AM9 (cyclosporine) -> H2O + NADP+ + AM19 (cyclosporine) | endoplasmic reticulum | - | - | 8361996, 2568911, 10503812 Closed in the default model.
demethylation of AM1A to AM1A4N in hepatocytes | H+ + SAH + AM1A (cyclosporine) -> SAM + AM1A4N (cyclosporine) | cytosol | - | - | 8361996, 2568911, 10503812 Closed in the default model.
efflux of AM1A4N-cyclosporine into bile | ATP [cytosol] + H2O [cytosol] + AM1A4N (cyclosporine) [cytosol] -> ADP [cytosol] + H+ [cytosol] + Pi [cytosol] + AM1A4N (cyclosporine) [extracellular] | several | - | - | 1788988, 8361996, 8595701, 3276417 Closed in the default model.
oxidation of AM1c to AM1Ac in hepatocytes (alternative mechanism) | O2 + AM1c (cyclosporine) -> H+ + H2O + AM1Ac (cyclosporine) | endoplasmic reticulum | - | - | 8595701, 8361996 Closed in the default model.
formation of AM1A-cyclosporine in hepatocytes | NADPH + O2 + AM1AL (cyclosporine) -> H2O + NADP+ + AM1A (cyclosporine) | endoplasmic reticulum | - | - | 8361996, 2568911, 10503812 Closed in the default model.
AM1ACSitr | AM1A (cyclosporine) [endoplasmic reticulum] -> AM1A (cyclosporine) [cytosol] | several | - | - | - Closed in the default model.
efflux of AM1A-cyclosporine into bile | ATP [cytosol] + H2O [cytosol] + AM1A (cyclosporine) [cytosol] -> ADP [cytosol] + H+ [cytosol] + Pi [cytosol] + AM1A (cyclosporine) [extracellular] | several | - | - | 8361996, 8595701, 3276417, 1788988 Closed in the default model.
efflux of AM1A (cyclosporine) into portal blood | AM1A (cyclosporine) [cytosol] -> AM1A (cyclosporine) [extracellular] | several | - | - | 8849485, 1389941, 8361996, 8595701 Closed in the default model.
formation of AM1AL-cyclosporine in hepatocytes | NADP+ + AM1 (cyclosporine) -> H+ + NADPH + AM1AL (cyclosporine) | cytosol | - | - | 8361996, 2568911, 10503812 Closed in the default model.
efflux of AM1AL-cyclosporine into bile | ATP [cytosol] + H2O [cytosol] + AM1AL (cyclosporine) [cytosol] -> ADP [cytosol] + H+ [cytosol] + Pi [cytosol] + AM1AL (cyclosporine) [extracellular] | several | - | - | 1788988, 8361996, 8595701, 3276417 Closed in the default model.
efflux of AM1AL (cyclosporine) into portal blood | AM1AL (cyclosporine) [cytosol] -> AM1AL (cyclosporine) [extracellular] | several | - | - | 8849485, 1389941, 8361996, 8595701 Closed in the default model.
AM1ALCSitr | AM1AL (cyclosporine) [cytosol] -> AM1AL (cyclosporine) [endoplasmic reticulum] | several | - | - | - Closed in the default model.
demethylation of AM1c9 to AM1c4N9 in hepatocytes (alternative mechanism) | H+ + SAH + AM1c9 (cyclosporine) -> SAM + AM1c4N9 (cyclosporine) | cytosol | - | - | 8595701, 8361996 Closed in the default model.
efflux of AM1c4N9-cyclosporine into bile | ATP [cytosol] + H2O [cytosol] + AM1c4N9 (cyclosporine) [cytosol] -> ADP [cytosol] + H+ [cytosol] + Pi [cytosol] + AM1c4N9 (cyclosporine) [extracellular] | several | - | - | 1788988, 8361996, 8595701, 3276417 Closed in the default model.

Subsystem: Drug metabolism